Phenylalanine metabolism in Escherichia coli O08
Subsystem of AGORA2 Escherichia coli O08, a genome-scale metabolic model of Escherichia coli O08, version 2.01. It holds 34 reactions and 39 genes.

1. 3-hydroxycinnamate hydroxylase (3HCINNMH), EC 1.14.13.-
   3-hydroxycinnamic acid + proton + Nicotinamide adenine dinucleotide - reduced + O2 -> 2,3-dihydroxicinnamic acid + Water + Nicotinamide adenine dinucleotide  (cytosol)
   Genes: C202_RS22385
   MetaNetX MNXR156

2. 2,3-dihydroxycinnamate 1,2-dioxygenase (DHCINDO), EC 1.13.11.16
   2,3-dihydroxicinnamic acid + O2 -> proton + 2-hydroxy-6-ketononatrienedioate  (cytosol)
   Genes: C202_RS22380
   MetaNetX MNXR1547

3. 2-hydroxy-6-ketononotrienedioate hydrolase (HKNTDH), EC 3.7.1.14
   Water + 2-hydroxy-6-ketononatrienedioate -> Fumarate + proton + 2-Oxopent-4-enoate  (cytosol)
   Genes: C202_RS22375
   MetaNetX MNXR79300

4. 2-oxopent-4-enoate hydratase (OP4ENH), EC 4.2.1.80
   Water + 2-Oxopent-4-enoate -> 4-Hydroxy-2-oxopentanoate  (cytosol)
   Genes: C202_RS22370 or WP_000160717.1
   MetaNetX MNXR69594

5. 4-hydroxy-2-oxopentanoate aldolase (HOPNTAL), EC 4.1.3.39
   4-Hydroxy-2-oxopentanoate -> Acetaldehyde + Pyruvate  (cytosol)
   Genes: (C202_RS22360 or WP_001013499.1) or (WP_001013499.1 or C202_RS22360)
   MetaNetX MNXR2997

6. 3-(3-hydroxy-phenyl)propionate hydroxylase (3HPPPNH), EC 1.14.13.-
   3-(3-hydroxy-phenyl)propionate + proton + Nicotinamide adenine dinucleotide - reduced + O2 -> 3-(2,3-Dihydroxyphenyl)propanoate + Water + Nicotinamide adenine dinucleotide  (cytosol)
   Genes: C202_RS22385
   MetaNetX MNXR162

7. 2,3-dihydroxypheylpropionate 1,2-dioxygenase (HPPPNDO), EC 1.13.11.16
   3-(2,3-Dihydroxyphenyl)propanoate + O2 -> proton + 2-Hydroxy-6-oxonona-2,4-diene-1,9-dioate  (cytosol)
   Genes: C202_RS22380
   MetaNetX MNXR75896

8. 2-hydroxy-6-ketonona-2,4-dienedioic acid hydrolase (HKNDDH), EC 3.7.1.-
   Water + 2-Hydroxy-6-oxonona-2,4-diene-1,9-dioate -> proton + 2-Oxopent-4-enoate + Succinate  (cytosol)
   Genes: C202_RS22375
   MetaNetX MNXR71753

9. Cinnamate dioxygenase (CINNDO), EC 1.14.12.19, 1.14.12.-
   trans-Cinnamate + proton + Nicotinamide adenine dinucleotide - reduced + O2 -> cis-3-(3-carboxyethenyl)-3,5-cyclohexadiene-1,2-diol + Nicotinamide adenine dinucleotide  (cytosol)
   Genes: C202_RS11940 or C202_RS11935
   MetaNetX MNXR1169

10. 2,3-dihydroxycinnamate dehydrogenase (DHCIND), EC 1.3.1.87
   cis-3-(3-carboxyethenyl)-3,5-cyclohexadiene-1,2-diol + Nicotinamide adenine dinucleotide -> 2,3-dihydroxicinnamic acid + proton + Nicotinamide adenine dinucleotide - reduced  (cytosol)
   Genes: C202_RS11925
   MetaNetX MNXR1546

11. 3-deoxy-D-arabino-heptulosonate 7-phosphate synthetase (DDPA), EC 4.1.2.15
   D-Erythrose 4-phosphate + Water + Phosphoenolpyruvate -> 2-Dehydro-3-deoxy-D-arabino-heptonate 7-phosphate + hydrogenphosphate  (cytosol)
   Genes: unknown gene and (C202_RS11640 or C202_RS20550 or C202_RS16005) and unknown gene
   MetaNetX MNXR1486

12. 3-dehydroquinate synthase (DHQS), EC 4.2.3.4
   2-Dehydro-3-deoxy-D-arabino-heptonate 7-phosphate -> 3-Dehydroquinate + hydrogenphosphate  (cytosol)
   Genes: C202_RS07765 or WP_000439846.1
   MetaNetX MNXR1594

13. 3-dehydroquinate dehydratase, irreversible (DHQTi), EC 4.2.1.10
   3-Dehydroquinate -> 3-Dehydroshikimate + Water  (cytosol)
   Genes: C202_RS16065
   MetaNetX MNXR55233

14. shikimate dehydrogenase (SHK3Dr), EC 1.1.1.25
   3-Dehydroshikimate + proton + Nicotinamide adenine dinucleotide phosphate - reduced <-> Nicotinamide adenine dinucleotide phosphate + Shikimate  (cytosol)
   Genes: C202_RS08205 or C202_RS16070 or WP_000451211.1 or WP_000383460.1
   MetaNetX MNXR55917

15. shikimate:NAD+ 3-oxidoreductase (SHK3OR)
   Nicotinamide adenine dinucleotide + Shikimate <-> 3-Dehydroshikimate + proton + Nicotinamide adenine dinucleotide - reduced  (cytosol)
   Genes: WP_000383460.1

16. shikimate kinase (SHKK), EC 2.7.1.71
   ATP + Shikimate -> ADP + proton + Shikimate 5-phosphate  (cytosol)
   Genes: 1227814.3.3369_1.peg
   MetaNetX MNXR4842

17. 3-phosphoshikimate 1-carboxyvinyltransferase (PSCVT), EC 2.5.1.19
   Phosphoenolpyruvate + Shikimate 5-phosphate <-> 5-O-(1-Carboxyvinyl)-3-phosphoshikimate + hydrogenphosphate  (cytosol)
   Genes: 1227814.3.868_6.peg
   MetaNetX MNXR4464

18. chorismate synthase (CHORS), EC 4.2.3.5
   5-O-(1-Carboxyvinyl)-3-phosphoshikimate -> chorismate + hydrogenphosphate  (cytosol)
   Genes: 1227814.3.2308_9.peg
   MetaNetX MNXR1160

19. chorismate mutase (CHORM), EC 5.4.99.5
   chorismate -> Prephenate  (cytosol)
   Genes: 1227814.3.2564_10_13.peg or 1227814.3.2565_10_23.peg or 1227814.3.437_10.peg
   MetaNetX MNXR1159

20. L-arogenate aminotransferase (LAGAT)
   L-Arogenate + 2-Oxoglutarate <-> L-glutamate + Prephenate  (cytosol)
   Genes: WP_001297164.1 or C202_RS09190

21. Phenylalanine Transaminase (PHETA1), EC 2.6.1.1, 2.6.1.42, 2.6.1.5, 2.6.1.57, 2.6.1.58, 2.6.1.9
   2-Oxoglutarate + L-phenylalanine <-> L-glutamate + keto-phenylpyruvate  (cytosol)
   Genes: 1227814.3.2001_20.peg or 1227814.3.4065_16.peg or 1227814.3.4383_21.peg or 1227814.3.888_21.peg
   Rhea 25155; KEGG R00694; MetaNetX MNXR102631

22. Phenylpyruvate:Oxygen Oxidoreductase (Hydroxylating, Decarboxylating) (PPOR), EC 1.13.11.27
   O2 + keto-phenylpyruvate -> 2-Hydroxyphenylacetate + Carbon dioxide  (cytosol)
   Genes: C202_RS03300 or C202_RS03300
   Rhea 31110; KEGG R01372; MetaNetX MNXR103126

23. L-arogenate:2-oxoglutarate aminotransferase (LARGNAT), EC 2.6.1.57
   L-Arogenate + Oxaloacetate <-> L-aspartate + Prephenate  (cytosol)
   Genes: 1227814.3.2001_20.peg or 1227814.3.4065_16.peg or 1227814.3.4383_21.peg or 1227814.3.888_21.peg
   MetaNetX MNXR8691

24. prephenate dehydratase (PPNDH), EC 4.2.1.51
   proton + Prephenate -> Carbon dioxide + Water + keto-phenylpyruvate  (cytosol)
   Genes: 1227814.3.2564_10_13.peg
   MetaNetX MNXR4404

25. L-quinate:NADP+ 3-oxidoreductase (QUI3OR)
   Nicotinamide adenine dinucleotide phosphate + Quinate <-> 3-Dehydroquinate + proton + Nicotinamide adenine dinucleotide phosphate - reduced  (cytosol)
   Genes: WP_000383460.1

26. Quinate:NAD+ 5-oxidoreductase (QUI5OR)
   Nicotinamide adenine dinucleotide + Quinate <-> 3-Dehydroquinate + proton + Nicotinamide adenine dinucleotide - reduced  (cytosol)
   Genes: WP_000383460.1

27. Melilotate 3-monooxygenase (MELTOX), EC 1.14.13.4
   proton + Melilotate + Nicotinamide adenine dinucleotide - reduced + O2 -> 3-(2,3-Dihydroxyphenyl)propanoate + Water + Nicotinamide adenine dinucleotide  (cytosol)
   Genes: C202_RS22385
   MetaNetX MNXR7422

28. L-Phenylalanine Carboxy-Lyase (PHYCBOXL), EC 4.1.1.28, 4.1.1.53
   proton + L-phenylalanine -> Carbon dioxide + 2-phenylethanamine  (cytosol)
   Genes: WP_001005579.1 or C202_RS04865
   Rhea 19720; KEGG R00699; MetaNetX MNXR102650

29. Phenylpropanoate Dioxygenase (PPPNDO), EC 1.14.12.19
   proton + Nicotinamide adenine dinucleotide - reduced + O2 + Phenylpropanoate -> cis-3-(3-carboxyethyl)-3,5-cyclohexadiene-1,2-diol + Nicotinamide adenine dinucleotide  (cytosol)
   Genes: C202_RS11940 or C202_RS11935 or (C202_RS11930 and C202_RS11920)
   MetaNetX MNXR4410

30. 2,3-dihydroxyphenylpropionate dehydrogenase (DHPPD), EC 1.3.1.87
   cis-3-(3-carboxyethyl)-3,5-cyclohexadiene-1,2-diol + Nicotinamide adenine dinucleotide -> 3-(2,3-Dihydroxyphenyl)propanoate + proton + Nicotinamide adenine dinucleotide - reduced  (cytosol)
   Genes: C202_RS11925
   MetaNetX MNXR1582

31. Phenylacetaldehyde:NAD+ Oxidoreductase Phenylalanine Metabolism Styrene Degradation (r0545), EC 1.2.1.5
   Water + Nicotinamide adenine dinucleotide + phenylacetaldehyde -> 2 proton + Nicotinamide adenine dinucleotide - reduced + phenylacetate  (cytosol)
   Genes: C202_RS17400
   MetaNetX MNXR652

32. Phenylacetate Coenzyme A Ligase (PACCOAL), EC 6.2.1.30
   ATP + Coenzyme A + phenylacetate -> AMP + phenylacetyl-CoA(4-) + Diphosphate  (cytosol)
   Genes: C202_RS17335
   Rhea 20959; KEGG R02539; MetaNetX MNXR102315

33. predicted multicomponent oxygenase/reductase subunit for phenylacetic acid degradation (PHACOAO), EC 1.14.13.149
   Water + O2 + phenylacetyl-CoA(4-) -> cis-dihydrodiol derivative of phenylacetyl-CoA  (cytosol)

34. Beta-ketoadipyl-CoA thiolase (KACOAT2), EC 2.3.1.16
   Coenzyme A + cis-dihydrodiol derivative of phenylacetyl-CoA + Water -> Acetyl-CoA + 3-hydroxyadipyl-CoA  (cytosol)